Path2Models BMID000000141009: Tropane, piperidine and pyridine alkaloid biosynthesis
Organism: Thermovirga lienii (strain ATCC BAA-1197 / DSM 17291 / Cas60314)
4 reactions and 6 genes.
The model assigns no subsystems; reactions are grouped by the KEGG pathway of their KEGG reaction, so a group may be only a fragment of its pathway. Arrows are two-way because the pipeline did not curate directions.

reaction | equation | compartment | EC | gene rule | PMID
L-Phenylalanine:2-oxoglutarate aminotransferase | 2-oxoglutarate + L-phenylalanine <-> keto-phenylpyruvate + L-glutamate | intracellular | 2.6.1.1, 2.6.1.24, 2.6.1.42, 2.6.1.5, 2.6.1.57, 2.6.1.58, 2.6.1.60, 2.6.1.7, 2.6.1.9 | Tlie_0286 or Tlie_0837 or Tlie_1054 or Tlie_1793 or Tlie_1179 | -
L-phenylalanine:pyruvate aminotransferase | pyruvate + L-phenylalanine <-> keto-phenylpyruvate + L-alanine zwitterion | intracellular | 2.6.1.58 | Tlie_0286 or Tlie_0837 or Tlie_1054 or Tlie_1179 or Tlie_1793 | -
L-Lysine:NAD+ 6-oxidoreductase (deaminating) | H2O + L-lysinium(1+) + NAD(+) <-> H(+) + NADH(2-) + NH4(+) + allysine zwitterion | intracellular | 1.4.1.18 | Tlie_0683 | -
(S)-2-Amino-6-oxohexanoate hydro-lyase (spontaneous) | H(+) + H2O + L-1-piperideine-6-carboxylate <-> allysine zwitterion | intracellular | 1.4.1.18 | - | -

Genes: Tlie_0286, Tlie_0837, Tlie_1054, Tlie_1793, Tlie_1179, Tlie_0683